1263763.3 (emmamglass/Bacterial_Pathogens_GENRE_Database): Pyrimidine metabolism
Organism: Mycoplasmoides pneumoniae M1139
49 reactions and 31 genes.
The model file names no subsystems; reactions are grouped by the subsystem or pathway that their identifiers have in BiGG, VMH, KEGG or MetaCyc, so a group may be only a fragment of its pathway.
Gene identifiers with a prefix, such as mpm:MPNA1910, appear to be sequence matches in KEGG and can belong to other species.

1. UTP:RNA uridylyltransferase, EC 2.7.7.48, 2.7.7.52, 2.7.7.6
   PPi → UTP  (cytosol)
   Genes: mpm:MPNA1910 or mpj:MPNE_0603 or mpm:MPNA5160 or mfv:Mfer_0442 or mpn:MPN024

2. UTP:cytidine 5'-phosphotransferase, EC 2.7.1.48
   UTP + Cytidine ⇌ UDP + CMP + H+  (cytosol)
   Genes: mpn:MPN561

3. UTP:uridine 5'-phosphotransferase, EC 2.7.1.48
   UTP + Uridine ⇌ UDP + H+ + UMP  (cytosol)
   Genes: mpn:MPN561

4. Rxnqt-4150, EC 3.1.3.5
   UMP + H2O → Uridine + Phosphate  (cytosol)
   Genes: upr:UP3_c0081

5. ITP:uridine 5'-phosphotransferase, EC 2.7.1.48
   ITP + Uridine ⇌ H+ + IDP + UMP  (cytosol)
   Genes: mpn:MPN561

6. ITP:cytidine 5'-phosphotransferase, EC 2.7.1.48
   ITP + Cytidine ⇌ CMP + H+ + IDP  (cytosol)
   Genes: mpn:MPN561

7. dUTP:uridine 5'-phosphotransferase, EC 2.7.1.48
   dUTP + Uridine ⇌ H+ + UMP + dUDP  (cytosol)
   Genes: mpn:MPN561

8. dGTP:uridine 5'-phosphotransferase, EC 2.7.1.48
   dGTP + Uridine ⇌ H+ + UMP + dGDP  (cytosol)
   Genes: mpn:MPN561

9. GTP:uridine 5'-phosphotransferase, EC 2.7.1.48
   GTP + Uridine ⇌ GDP + H+ + UMP  (cytosol)
   Genes: mpn:MPN561

10. dCTP:uridine 5'-phosphotransferase, EC 2.7.1.48
   Uridine + dCTP ⇌ H+ + UMP + dCDP  (cytosol)
   Genes: mpn:MPN561

11. dTTP:uridine 5'-phosphotransferase, EC 2.7.1.48
   Uridine + TTP ⇌ H+ + UMP + dTDP  (cytosol)
   Genes: mpn:MPN561

12. ATP:uridine 5'-phosphotransferase, EC 2.7.1.48
   ATP + Uridine ⇌ ADP + H+ + UMP  (cytosol)
   Genes: mpn:MPN561

13. dATP:uridine 5'-phosphotransferase, EC 2.7.1.48
   dATP + Uridine ⇌ H+ + UMP + dADP  (cytosol)
   Genes: mpn:MPN561

14. Ump Kinase, EC 2.7.4.14, 2.7.4.22, 2.7.4.4
   ATP + H+ + UMP ⇌ ADP + UDP  (cytosol)
   Genes: mpm:MPNA4760 or mpm:MPNA6320

15. dATP:cytidine 5'-phosphotransferase, EC 2.7.1.48
   dATP + Cytidine ⇌ CMP + H+ + dADP  (cytosol)
   Genes: mpn:MPN561

16. dTTP:cytidine 5'-phosphotransferase, EC 2.7.1.48
   TTP + Cytidine ⇌ dTDP + CMP + H+  (cytosol)
   Genes: mpn:MPN561

17. Thymidylate Kinase, EC 2.7.4.12, 2.7.4.13, 2.7.4.9
   ATP + H+ + dTMP ⇌ ADP + dTDP  (cytosol)
   Genes: mpn:MPN006

18. 2'-Deoxycytidine diphosphate:oxidized-thioredoxin 2'-oxidoreductase, EC 1.17.4.1
   CDP + trdrd ⇌ dCDP + H2O + trdox  (cytosol)
   Genes: mpn:MPN324 or mpn:MPN322 or pzi:CWO85_01355

19. dCTP:cytidine 5'-phosphotransferase, EC 2.7.1.48
   dCTP + Cytidine ⇌ CMP + H+ + dCDP  (cytosol)
   Genes: mpn:MPN561

20. Cytidylate Kinase, EC 2.7.4.14, 2.7.4.25
   ATP + H+ + dCMP ⇌ ADP + dCDP  (cytosol)
   Genes: mpm:MPNA4760

21. 2'-Deoxyuridine 5'-diphosphate:oxidized-thioredoxin, EC 1.17.4.1
   UDP + trdrd ⇌ H2O + dUDP + trdox  (cytosol)
   Genes: mpn:MPN324 or mpn:MPN322 or pzi:CWO85_01355

22. dUTP:cytidine 5'-phosphotransferase, EC 2.7.1.48
   dUTP + Cytidine ⇌ CMP + H+ + dUDP  (cytosol)
   Genes: mpn:MPN561

23. ATP:dUMP phosphotransferase, EC 2.7.4.4, 2.7.4.9
   ATP + H+ + dUMP ⇌ ADP + dUDP  (cytosol)
   Genes: mpn:MPN006

24. Thioredoxin Reductase (Nadph), EC 1.6.4.5, 1.8.1.9
   NADPH + H+ + trdox ⇌ NADP + trdrd  (cytosol)
   Genes: mkn:MKAN_27165 or mpm:MPNA2400

25. dGTP:cytidine 5'-phosphotransferase, EC 2.7.1.48
   dGTP + Cytidine ⇌ CMP + H+ + dGDP  (cytosol)
   Genes: mpn:MPN561

26. Cytidine Deaminase, EC 3.5.4.5
   H2O + H+ + Cytidine ⇌ NH3 + Uridine  (cytosol)
   Genes: mpn:MPN065

27. Ctp:Rna Cytidylyltransferase (Dna-Directed), EC 2.7.7.48, 2.7.7.6
   PPi → CTP  (cytosol)
   Genes: mpm:MPNA1910 or mpj:MPNE_0603 or mpm:MPNA5160 or mfv:Mfer_0442 or mpn:MPN024

28. Deoxycytidine Triphosphate:Dna Deoxynucleotidyltransferase (Dna-Directed), EC 2.7.7.7
   PPi → dCTP  (cytosol)
   Genes: mpj:MPNE_0523 or mpj:MPNE_0037 or mpm:MPNA0010 or cts:Ctha_0031 or mpn:MPN379 or mpm:MPNA3780 or mpn:MPN007 or mpm:MPNA6180

29. Deoxythymidine Triphosphate:Dna Deoxynucleotidyltransferase (Dna-Directed), EC 2.7.7.7
   PPi → TTP  (cytosol)
   Genes: mpj:MPNE_0523 or mpj:MPNE_0037 or mpm:MPNA0010 or cts:Ctha_0031 or mpn:MPN379 or mpm:MPNA3780 or mpn:MPN007 or mpm:MPNA6180

30. 2',3'-Cyclic UMP 3'-nucleotidohydrolase, EC 3.1.4.16
   2',3'-Cyclic UMP + H2O ⇌ 3'-UMP + H+  (cytosol)
   Genes: upr:UP3_c0081

31. 3'-nucleotidase (3'-UMP), EC 3.1.3.6
   H2O + 3'-UMP → Phosphate + Uridine  (cytosol)
   Genes: upr:UP3_c0081

32. Cytidine-5'-Monophosphate Phosphohydrolase, EC 3.1.3.5, 3.1.3.91
   H2O + CMP → Cytidine + Phosphate  (cytosol)
   Genes: upr:UP3_c0081

33. ATP:cytidine 5'-phosphotransferase, EC 2.7.1.-, 2.7.1.213, 2.7.1.48
   ATP + Cytidine ⇌ ADP + CMP + H+  (cytosol)
   Genes: mpn:MPN561

34. GTP:cytidine 5'-phosphotransferase, EC 2.7.1.-, 2.7.1.48
   GTP + Cytidine ⇌ GDP + CMP + H+  (cytosol)
   Genes: mpn:MPN561

35. 2',3'-Cyclic CMP 3'-nucleotidohydrolase, EC 3.1.4.16
   2',3'-Cyclic CMP + H2O ⇌ 3'-CMP + H+  (cytosol)
   Genes: upr:UP3_c0081

36. 3'-nucleotidase (3'-cMP), EC 3.1.3.6
   H2O + 3'-CMP → Phosphate + Cytidine  (cytosol)
   Genes: upr:UP3_c0081

37. CARBPSYN-RXN, EC 6.3.5.5
   H2CO3 + H2O + 2 ATP + L-Glutamine → Carbamoylphosphate + 2 ADP + Phosphate + L-Glutamate + 2 H+  (cytosol)
   Genes: haxi:HAALTHF_04080n

38. Cytidylate Kinase, EC 2.7.4.14, 2.7.4.25
   ATP + CMP + H+ ⇌ ADP + CDP  (cytosol)
   Genes: mpm:MPNA4760

39. ATP:deoxycitidine 5'-phosphotransferase, EC 2.7.1.145, 2.7.1.74
   Deoxycytidine + ATP ⇌ dCMP + ADP + H+  (cytosol)
   Genes: mpm:MPNA3860

40. 5'-Nucleotidase (Dcmp), EC 3.1.3.-, 3.1.3.5
   H2O + dCMP → Phosphate + Deoxycytidine  (cytosol)
   Genes: upr:UP3_c0081

41. Deoxycytidine aminohydrolase, EC 3.5.4.14, 3.5.4.5
   H2O + H+ + Deoxycytidine ⇌ NH3 + Deoxyuridine  (cytosol)
   Genes: mpn:MPN065

42. ATP:deoxyuridine 5'-phosphotransferase, EC 2.7.1.21
   Deoxyuridine + ATP ⇌ dUMP + ADP + H+  (cytosol)
   Genes: mpm:MPNA0440

43. 5'-Nucleotidase (Dump), EC 3.1.3.5
   H2O + dUMP → Phosphate + Deoxyuridine  (cytosol)
   Genes: upr:UP3_c0081

44. deoxyuridine:orthophosphate 2-deoxy-D-ribosyltransferase, EC 2.4.2.1, 2.4.2.23, 2.4.2.3
   Phosphate + Deoxyuridine ⇌ Uracil + deoxyribose-1-phosphate  (cytosol)
   Genes: mpm:MPNA0640 or mpm:MPNA0620

45. UMP diphosphorylase, EC 2.4.2.9
   Uracil + PRPP → PPi + H+ + UMP  (cytosol)
   Genes: mpn:MPN033

46. Thymidine:Phosphate Deoxy-Alpha-D-Ribosyltransferase, EC 2.4.2.2, 2.4.2.4
   Phosphate + Thymidine ⇌ deoxyribose-1-phosphate + Thymine  (cytosol)
   Genes: mpm:MPNA0640

47. 5,10-Methylenetetrahydrofolate:dUMP C-methyltransferase, EC 2.1.1.45
   5-10-Methylenetetrahydrofolate + dUMP → dTMP + Dihydrofolate  (cytosol)
   Genes: mpm:MPNA3200

48. ATP:thymidine 5'-phosphotransferase, EC 2.7.1.21
   Thymidine + ATP ⇌ dTMP + ADP + H+  (cytosol)
   Genes: mpm:MPNA0440

49. 5'-nucleotidase (dTMP), EC 3.1.3.35, 3.1.3.5
   H2O + dTMP → Phosphate + Thymidine  (cytosol)
   Genes: upr:UP3_c0081

Genes: mpn:MPN324, mpn:MPN322, pzi:CWO85_01355, mpm:MPNA3860, mpm:MPNA1910, mpj:MPNE_0603, mpm:MPNA5160, mfv:Mfer_0442, mpn:MPN024, mpj:MPNE_0523, mpj:MPNE_0037, mpm:MPNA0010, cts:Ctha_0031, mpn:MPN379, mpm:MPNA3780, mpn:MPN007, mpm:MPNA6180, mpm:MPNA0440, mpm:MPNA0640, mpm:MPNA0620, upr:UP3_c0081, haxi:HAALTHF_04080n, mpn:MPN561, mpm:MPNA4760, mpm:MPNA6320, mpn:MPN033, mpn:MPN006, mkn:MKAN_27165, mpm:MPNA2400, mpn:MPN065, mpm:MPNA3200